Carotenoid biosynthesis in an organism or community that the file does not name
Subsystem of Result_N_pharaonis_iOG654 (ankueken/SCC), a genome-scale metabolic model of an organism or community that the file does not name. It holds 8 reactions.
The model file names no subsystems; reactions are grouped by the subsystem or pathway that their identifiers have in BiGG, VMH, KEGG or MetaCyc, so a group may be only a fragment of its pathway.

1. Geranylgeranyl-diphosphate:geranylgeranyl-diphosphate
   2 Geranylgeranyl diphosphate → Pyrophosphate + Prephytoene diphosphate + H+

2. Prephytoene diphosphate:geranylgeranyl-diphosphate
   NADPH + Prephytoene diphosphate → Pyrophosphate + NADP+ + Phytoene + 2 H+

3. CrtI
   Phytoene → Phytofluene + Hydrogen

4. CrtI
   Phytofluene → zeta-Carotene + 2 H+

5. 1.14.99.30
   zeta-Carotene → Neurosporene + Hydrogen

6. Neurosporene, hydrogen-donor:oxygen oxidoreductase
   NADPH + Oxygen + Neurosporene + H+ → 2 H2O + NADP+ + Lycopene

7. Lycopene cyclase
   Lycopene → gamma-Carotene

8. Lycopene cyclase
   NADPH + gamma-Carotene → NADP+ + H+ + beta-Carotene